Phenylpropanoid biosynthesis in Brevibacillus brevis (strain 47 / JCM 6285 / NBRC 100599)
Subsystem of Path2Models BMID000000140678, a genome-scale metabolic model of Brevibacillus brevis (strain 47 / JCM 6285 / NBRC 100599). It holds 3 reactions and 1 gene.
The model assigns no subsystems; reactions are grouped by the KEGG pathway of their KEGG reaction, so a group may be only a fragment of its pathway. Arrows are two-way because the pipeline did not curate directions.

1. Donor:hydrogen-peroxide oxidoreductase (MNXR15520_i), EC 1.11.1.21, 1.11.1.7
   4-hydroxycinnamyl alcohol <-> p-hydroxyphenyl lignin  (intracellular)
   Genes: BBR47_28730

2. Donor:hydrogen-peroxide oxidoreductase (MNXR15083_i), EC 1.11.1.21, 1.11.1.7
   coniferol <-> guaiacyl lignin  (intracellular)
   Genes: BBR47_28730

3. Donor:hydrogen-peroxide oxidoreductase (MNXR35951_i), EC 1.11.1.21, 1.11.1.7
   sinapyl alcohol <-> syringal lignin  (intracellular)
   Genes: BBR47_28730